L-arginine biosynthesis IV (archaebacteria) in an organism or community that the file does not name
Subsystem of MGYG000311580.gff (ParkinsonLab/ChickenGIT_modeling), a genome-scale metabolic model of an organism or community that the file does not name. It holds 5 reactions and 5 genes.

1. hydrogen-carbonate:L-glutamine amido-ligase (ADP-forming, carbamate-phosphorylating) (rxn00414_c0), EC 6.3.5.5, 2.7.2.9
   H2O + 2 ATP + L-Glutamine + H2CO3 → 2 H+ + 2 ADP + Phosphate + L-Glutamate + Carbamoylphosphate  (cytosol)
   Genes: MGYG000311580_5_33133_29984 and MGYG000311580_5_34187_33159

2. Carbamoyl-phosphate:L-ornithine carbamoyltransferase (rxn01019_c0), EC 2.1.3.3
   Carbamoylphosphate + Ornithine → H+ + Phosphate + Citrulline  (cytosol)
   Genes: MGYG000311580_5_35292_34390

3. L-Citrulline:L-aspartate ligase (AMP-forming) (rxn01434_c0), EC 6.3.4.5
   ATP + L-Aspartate + Citrulline → 2 H+ + AMP + PPi + L-Argininosuccinate  (cytosol)
   Genes: MGYG000311580_5_41395_40202

4. 2-(Nomega-L-arginino)succinate arginine-lyase (fumarate-forming) (rxn00802_c0), EC 4.3.2.1
   L-Argininosuccinate ⇌ Fumarate + L-Arginine  (cytosol)
   Genes: MGYG000311580_2_129247_130617

5. rxn07456 (rxn07456_c0), EC 6.3.5.5, 2.7.2.9
   2 ATP + NH3 + H2CO3 → 2 H+ + 2 ADP + Phosphate + Carbamoylphosphate  (cytosol)
   Genes: MGYG000311580_5_33133_29984 and MGYG000311580_5_34187_33159